Transporters pathway in an organism or community that the file does not name (part 3 of 9)
Subsystem of model_Cauris2020 (icakin/Candidas), a genome-scale metabolic model of an organism or community that the file does not name. It holds 1035 reactions.

- C02059_Phylloquinone [extracellular] + C00080_H+ [extracellular] <-> C00080_H+ [cytoplasmic] + C02059_Phylloquinone [cytoplasmic]. 1.0 Phylloquinone (extr) + 1.0 H+ (extr) <=> 1.0 H+ (cyto) + 1.0 Phylloquinone (cyto), no gene assigned.
- C01102_O-Phospho-L-homoserine [extracellular] + C00080_H+ [extracellular] <-> C01102_O-Phospho-L-homoserine [cytoplasmic] + C00080_H+ [cytoplasmic]. 1.0 O-Phospho-L-homoserine (extr) + 1.0 H+ (extr) <=> 1.0 H+ (cyto) + 1.0 O-Phospho-L-homoserine (cyto), no gene assigned.
- C00080_H+ [cytoplasmic] + C03082_4-Phospho-L-aspartate [cytoplasmic] -> C00080_H+ [extracellular] + C03082_4-Phospho-L-aspartate [extracellular]. 1.0 H+ (cyto) + 1.0 4-Phospho-L-aspartate (cyto) => 1.0 4-Phospho-L-aspartate (extr) + 1.0 H+ (extr), no gene assigned.
- C00542_Cystathionine [extracellular] + C00080_H+ [extracellular] -> C00080_H+ [cytoplasmic] + C00542_Cystathionine [cytoplasmic]. 1.0 Cystathionine (extr) + 1.0 H+ (extr) => 1.0 Cystathionine (cyto) + 1.0 H+ (cyto), no gene assigned.
- C00080_H+ [extracellular] + C00120_Biotin [extracellular] <-> C00120_Biotin [cytoplasmic] + C00080_H+ [cytoplasmic]. 1.0 Biotin (extr) + 1.0 H+ (extr) <=> 1.0 Biotin (cyto) + 1.0 H+ (cyto), no gene assigned.
- C00002_ATP [cytoplasmic] + C00080_H+ [cytoplasmic] + C00001 [cytoplasmic] -> C00008_ADP [cytoplasmic] + C00009_Orthophosphate [cytoplasmic] + C00080_H+ [extracellular]. 1.0 H2O (cyto) + 1.0 ATP (cyto) + 1.0 H+ (cyto) => 1.0 ADP (cyto) + 1.0 Orthophosphate (cyto) + 1.0 H+ (extr), no gene assigned.
- C03313_Phylloquinol [extracellular] + C00080_H+ [extracellular] -> C03313_Phylloquinol [cytoplasmic] + C00080_H+ [cytoplasmic]. 1.0 Phylloquinol (extr) + 1.0 H+ (extr) => 1.0 Phylloquinol (cyto) + 1.0 H+ (cyto), no gene assigned.
- C00299_Uridine [extracellular] + C00080_H+ [cytoplasmic] <-> C00299_Uridine [cytoplasmic] + C00080_H+ [extracellular]. 1.0 Uridine (extr) + 1.0 H+ (cyto) <=> 1.0 Uridine (cyto) + 1.0 H+ (extr), no gene assigned.
- C00294_Inosine [extracellular] + C00080_H+ [extracellular] -> C00294_Inosine [cytoplasmic] + C00080_H+ [cytoplasmic]. 1.0 Inosine (extr) + 1.0 H+ (extr) => 1.0 Inosine (cyto) + 1.0 H+ (cyto), no gene assigned.
- C04489_5-Methyltetrahydropteroyltri-L-glutamate [extracellular] + C00080_H+ [extracellular] <-> C04489_5-Methyltetrahydropteroyltri-L-glutamate [cytoplasmic] + C00080_H+ [cytoplasmic]. 1.0 5-Methyltetrahydropteroyltri-L-glutamate (extr) + 1.0 H+ (extr) <=> 1.0 5-Methyltetrahydropteroyltri-L-glutamate (cyto) + 1.0 H+ (cyto), no gene assigned.
- C00080_H+ [cytoplasmic] + C16138_L-Pyrrolysine [cytoplasmic] -> C16138_L-Pyrrolysine [extracellular] + C00080_H+ [extracellular]. 1.0 L-Pyrrolysine (cyto) + 1.0 H+ (cyto) => 1.0 L-Pyrrolysine (extr) + 1.0 H+ (extr), no gene assigned.
- C00080_H+ [extracellular] + C03082_4-Phospho-L-aspartate [extracellular] -> C00080_H+ [cytoplasmic] + C03082_4-Phospho-L-aspartate [cytoplasmic]. 1.0 4-Phospho-L-aspartate (extr) + 1.0 H+ (extr) => 1.0 H+ (cyto) + 1.0 4-Phospho-L-aspartate (cyto), no gene assigned.
- C00080_H+ [cytoplasmic] + C02749_S-Alkyl-L-cysteine [cytoplasmic] -> C00080_H+ [extracellular] + C02749_S-Alkyl-L-cysteine [extracellular]. 1.0 S-Alkyl-L-cysteine (cyto) + 1.0 H+ (cyto) => 1.0 S-Alkyl-L-cysteine (extr) + 1.0 H+ (extr), no gene assigned.
- C00315_Spermidine [extracellular] + C00080_H+ [extracellular] -> C00315_Spermidine [cytoplasmic] + C00080_H+ [cytoplasmic]. 1.0 Spermidine (extr) + 1.0 H+ (extr) => 1.0 H+ (cyto) + 1.0 Spermidine (cyto), no gene assigned.
- C02356_(S)-2-Aminobutanoate [extracellular] + C00080_H+ [extracellular] <-> C02356_(S)-2-Aminobutanoate [cytoplasmic] + C00080_H+ [cytoplasmic]. 1.0 (S)-2-Aminobutanoate (extr) + 1.0 H+ (extr) <=> 1.0 (S)-2-Aminobutanoate (cyto) + 1.0 H+ (cyto), no gene assigned.
- C00080_H+ [extracellular] + C00792_D-Arginine [extracellular] <-> C00080_H+ [cytoplasmic] + C00792_D-Arginine [cytoplasmic]. 1.0 D-Arginine (extr) + 1.0 H+ (extr) <=> 1.0 D-Arginine (cyto) + 1.0 H+ (cyto), no gene assigned.
- C02737_Phosphatidylserine [extracellular] + C00002_ATP [cytoplasmic] + C00080_H+ [cytoplasmic] + C00001 [cytoplasmic] -> C02737_Phosphatidylserine [cytoplasmic] + C00008_ADP [cytoplasmic] + C00009_Orthophosphate [cytoplasmic] + C00080_H+ [extracellular]. 1.0 H2O (cyto) + 1.0 Phosphatidylserine (extr) + 1.0 ATP (cyto) + 1.0 H+ (cyto) => 1.0 Phosphatidylserine (cyto) + 1.0 ADP (cyto) + 1.0 Orthophosphate (cyto) + 1.0 H+ (extr), no gene assigned.
- C00080_H+ [extracellular] + C01042_N-Acetyl-L-aspartate [extracellular] -> C00080_H+ [cytoplasmic] + C01042_N-Acetyl-L-aspartate [cytoplasmic]. 1.0 N-Acetyl-L-aspartate (extr) + 1.0 H+ (extr) => 1.0 H+ (cyto) + 1.0 N-Acetyl-L-aspartate (cyto), no gene assigned.
- C00080_H+ [extracellular] + C01259_(3S)-3-Hydroxy-N6,N6,N6-trimethyl-L-lysine [extracellular] <-> C00080_H+ [cytoplasmic] + C01259_(3S)-3-Hydroxy-N6,N6,N6-trimethyl-L-lysine [cytoplasmic]. 1.0 (3S)-3-Hydroxy-N6,N6,N6-trimethyl-L-lysine (extr) + 1.0 H+ (extr) <=> 1.0 H+ (cyto) + 1.0 (3S)-3-Hydroxy-N6,N6,N6-trimethyl-L-lysine (cyto), no gene assigned.
- C00148_L-Proline [cytoplasmic] + C00080_H+ [cytoplasmic] -> C00148_L-Proline [extracellular] + C00080_H+ [extracellular]. 1.0 L-Proline (cyto) + 1.0 H+ (cyto) => 1.0 L-Proline (extr) + 1.0 H+ (extr), no gene assigned.
- C00819_D-Glutamine [extracellular] + C00080_H+ [extracellular] -> C00819_D-Glutamine [cytoplasmic] + C00080_H+ [cytoplasmic]. 1.0 H+ (extr) + 1.0 D-Glutamine (extr) => 1.0 D-Glutamine (cyto) + 1.0 H+ (cyto), no gene assigned.
- 2 C00320_Thiosulfate [cytoplasmic] + C00080_H+ [extracellular] <-> 2 C00320_Thiosulfate [extracellular] + C00080_H+ [cytoplasmic]. 2.0 Thiosulfate (cyto) + 1.0 H+ (extr) <=> 1.0 H+ (cyto) + 2.0 Thiosulfate (extr), no gene assigned.
- C00041_L-Alanine [extracellular] + C00080_H+ [extracellular] <-> C00080_H+ [cytoplasmic] + C00041_L-Alanine [cytoplasmic]. 1.0 L-Alanine (extr) + 1.0 H+ (extr) <=> 1.0 L-Alanine (cyto) + 1.0 H+ (cyto), no gene assigned.
- C00080_H+ [extracellular] + C00041_L-Alanine [cytoplasmic] -> C00041_L-Alanine [extracellular] + C00080_H+ [cytoplasmic]. 1.0 L-Alanine (cyto) + 1.0 H+ (extr) => 1.0 H+ (cyto) + 1.0 L-Alanine (extr), no gene assigned.
- C00041_L-Alanine [extracellular] -> C00041_L-Alanine [cytoplasmic]. 1.0 L-Alanine (extr) => 1.0 L-Alanine (cyto), no gene assigned.
- C00080_H+ [cytoplasmic] + C00041_L-Alanine [cytoplasmic] -> C00041_L-Alanine [extracellular] + C00080_H+ [extracellular]. 1.0 L-Alanine (cyto) + 1.0 H+ (cyto) => 1.0 L-Alanine (extr) + 1.0 H+ (extr), no gene assigned.
- C00041_L-Alanine [extracellular] + C00080_H+ [extracellular] -> C00080_H+ [cytoplasmic] + C00041_L-Alanine [cytoplasmic]. 1.0 L-Alanine (extr) + 1.0 H+ (extr) => 1.0 L-Alanine (cyto) + 1.0 H+ (cyto), no gene assigned.
- C02872_Peptide diphthamide [cytoplasmic] + C00080_H+ [cytoplasmic] -> C02872_Peptide diphthamide [extracellular] + C00080_H+ [extracellular]. 1.0 H+ (cyto) + 1.0 Peptide diphthamide (cyto) => 1.0 Peptide diphthamide (extr) + 1.0 H+ (extr), no gene assigned.
- C00550_Sphingomyelin [cytoplasmic] + C00002_ATP [cytoplasmic] + C00080_H+ [extracellular] + C00001 [cytoplasmic] -> C00008_ADP [cytoplasmic] + C00550_Sphingomyelin [extracellular] + C00080_H+ [cytoplasmic] + C00009_Orthophosphate [cytoplasmic]. 1.0 H2O (cyto) + 1.0 Sphingomyelin (cyto) + 1.0 ATP (cyto) + 1.0 H+ (extr) => 1.0 Sphingomyelin (extr) + 1.0 H+ (cyto) + 1.0 ADP (cyto) + 1.0 Orthophosphate (cyto), no gene assigned.
- C00255_Riboflavin [extracellular] + C00080_H+ [extracellular] <-> C00255_Riboflavin [cytoplasmic] + C00080_H+ [cytoplasmic]. 1.0 Riboflavin (extr) + 1.0 H+ (extr) <=> 1.0 Riboflavin (cyto) + 1.0 H+ (cyto), no gene assigned.
- C00080_H+ [cytoplasmic] + C05688_L-Selenocysteine [cytoplasmic] -> C00080_H+ [extracellular] + C05688_L-Selenocysteine [extracellular]. 1.0 L-Selenocysteine (cyto) + 1.0 H+ (cyto) => 1.0 L-Selenocysteine (extr) + 1.0 H+ (extr), no gene assigned.
- C00148_L-Proline [extracellular] + C00080_H+ [extracellular] -> C00148_L-Proline [cytoplasmic] + C00080_H+ [cytoplasmic]. 1.0 L-Proline (extr) + 1.0 H+ (extr) => 1.0 L-Proline (cyto) + 1.0 H+ (cyto), no gene assigned.
- C00155_L-Homocysteine [cytoplasmic] + C00080_H+ [cytoplasmic] <-> C00155_L-Homocysteine [extracellular] + C00080_H+ [extracellular]. 1.0 L-Homocysteine (cyto) + 1.0 H+ (cyto) <=> 1.0 L-Homocysteine (extr) + 1.0 H+ (extr), no gene assigned.
- C00080_H+ [extracellular] + C01217_5,6,7,8-Tetrahydromethanopterin [extracellular] -> C01217_5,6,7,8-Tetrahydromethanopterin [cytoplasmic] + C00080_H+ [cytoplasmic]. 1.0 5,6,7,8-Tetrahydromethanopterin (extr) + 1.0 H+ (extr) => 1.0 H+ (cyto) + 1.0 5,6,7,8-Tetrahydromethanopterin (cyto), no gene assigned.
- C00550_Sphingomyelin [extracellular] + C00002_ATP [cytoplasmic] + C00080_H+ [cytoplasmic] + C00001 [cytoplasmic] -> C00008_ADP [cytoplasmic] + C00550_Sphingomyelin [cytoplasmic] + C00009_Orthophosphate [cytoplasmic] + C00080_H+ [extracellular]. 1.0 H2O (cyto) + 1.0 Sphingomyelin (extr) + 1.0 ATP (cyto) + 1.0 H+ (cyto) => 1.0 Sphingomyelin (cyto) + 1.0 ADP (cyto) + 1.0 Orthophosphate (cyto) + 1.0 H+ (extr), no gene assigned.
- C16138_L-Pyrrolysine [extracellular] + C00080_H+ [extracellular] -> C00080_H+ [cytoplasmic] + C16138_L-Pyrrolysine [cytoplasmic]. 1.0 L-Pyrrolysine (extr) + 1.0 H+ (extr) => 1.0 L-Pyrrolysine (cyto) + 1.0 H+ (cyto), no gene assigned.
- C00123_L-Leucine [extracellular] + C00080_H+ [extracellular] <-> C00123_L-Leucine [cytoplasmic] + C00080_H+ [cytoplasmic]. 1.0 L-Leucine (extr) + 1.0 H+ (extr) <=> 1.0 L-Leucine (cyto) + 1.0 H+ (cyto), no gene assigned.
- C00525_D-Tryptophan [cytoplasmic] + C00080_H+ [cytoplasmic] -> C00525_D-Tryptophan [extracellular] + C00080_H+ [extracellular]. 1.0 D-Tryptophan (cyto) + 1.0 H+ (cyto) => 1.0 D-Tryptophan (extr) + 1.0 H+ (extr), no gene assigned.
- C00080_H+ [extracellular] + C02749_S-Alkyl-L-cysteine [extracellular] -> C00080_H+ [cytoplasmic] + C02749_S-Alkyl-L-cysteine [cytoplasmic]. 1.0 S-Alkyl-L-cysteine (extr) + 1.0 H+ (extr) => 1.0 S-Alkyl-L-cysteine (cyto) + 1.0 H+ (cyto), no gene assigned.
- C00101_Tetrahydrofolate [extracellular] + C00080_H+ [extracellular] <-> C00101_Tetrahydrofolate [cytoplasmic] + C00080_H+ [cytoplasmic]. 1.0 Tetrahydrofolate (extr) + 1.0 H+ (extr) <=> 1.0 H+ (cyto) + 1.0 Tetrahydrofolate (cyto), no gene assigned.
- C00322_2-Oxoadipate [cytoplasmic] + C00080_H+ [extracellular] <-> C00322_2-Oxoadipate [extracellular] + C00080_H+ [cytoplasmic]. 1.0 2-Oxoadipate (cyto) + 1.0 H+ (extr) <=> 1.0 H+ (cyto) + 1.0 2-Oxoadipate (extr), no gene assigned.
- C00606_3-Sulfino-L-alanine [extracellular] + C00080_H+ [extracellular] <-> C00606_3-Sulfino-L-alanine [cytoplasmic] + C00080_H+ [cytoplasmic]. 1.0 3-Sulfino-L-alanine (extr) + 1.0 H+ (extr) <=> 1.0 H+ (cyto) + 1.0 3-Sulfino-L-alanine (cyto), no gene assigned.
- C00415_Dihydrofolate [extracellular] + C00080_H+ [extracellular] <-> C00415_Dihydrofolate [cytoplasmic] + C00080_H+ [cytoplasmic]. 1.0 Dihydrofolate (extr) + 1.0 H+ (extr) <=> 1.0 H+ (cyto) + 1.0 Dihydrofolate (cyto), no gene assigned.
- C00386_Carnosine [extracellular] + C00080_H+ [extracellular] <-> C00386_Carnosine [cytoplasmic] + C00080_H+ [cytoplasmic]. 1.0 Carnosine (extr) + 1.0 H+ (extr) <=> 1.0 Carnosine (cyto) + 1.0 H+ (cyto), no gene assigned.
- C00080_H+ [cytoplasmic] + C00864_Pantothenate [cytoplasmic] -> C00864_Pantothenate [extracellular] + C00080_H+ [extracellular]. 1.0 H+ (cyto) + 1.0 Pantothenate (cyto) => 1.0 Pantothenate (extr) + 1.0 H+ (extr), no gene assigned.
- C01762_Xanthosine [extracellular] + C00080_H+ [extracellular] -> C01762_Xanthosine [cytoplasmic] + C00080_H+ [cytoplasmic]. 1.0 Xanthosine (extr) + 1.0 H+ (extr) => 1.0 Xanthosine (cyto) + 1.0 H+ (cyto), no gene assigned.
- C00763_D-Proline [extracellular] + C00080_H+ [extracellular] <-> C00763_D-Proline [cytoplasmic] + C00080_H+ [cytoplasmic]. 1.0 D-Proline (extr) + 1.0 H+ (extr) <=> 1.0 H+ (cyto) + 1.0 D-Proline (cyto), no gene assigned.
- C01165_L-Glutamate 5-semialdehyde [cytoplasmic] + C00080_H+ [cytoplasmic] -> C01165_L-Glutamate 5-semialdehyde [extracellular] + C00080_H+ [extracellular]. 1.0 L-Glutamate 5-semialdehyde (cyto) + 1.0 H+ (cyto) => 1.0 L-Glutamate 5-semialdehyde (extr) + 1.0 H+ (extr), no gene assigned.
- C00245_Taurine [extracellular] + C00080_H+ [extracellular] -> C00245_Taurine [cytoplasmic] + C00080_H+ [cytoplasmic]. 1.0 Taurine (extr) + 1.0 H+ (extr) => 1.0 Taurine (cyto) + 1.0 H+ (cyto), no gene assigned.
- C00080_H+ [extracellular] + C03793_N6,N6,N6-Trimethyl-L-lysine [extracellular] <-> C00080_H+ [cytoplasmic] + C03793_N6,N6,N6-Trimethyl-L-lysine [cytoplasmic]. 1.0 N6,N6,N6-Trimethyl-L-lysine (extr) + 1.0 H+ (extr) <=> 1.0 H+ (cyto) + 1.0 N6,N6,N6-Trimethyl-L-lysine (cyto), no gene assigned.
- C00082_L-Tyrosine [mitochondria] + C00080_H+ [mitochondria] <-> C00082_L-Tyrosine [cytoplasmic] + C00080_H+ [cytoplasmic]. L-Tyrosine (Mito) + H+ (Mito) <=> L-Tyrosine (Cyto) + H+ (Cyto), no gene assigned.
- C00080_H+ [extracellular] + C00647_Pyridoxamine phosphate [extracellular] <-> C00080_H+ [cytoplasmic] + C00647_Pyridoxamine phosphate [cytoplasmic]. 1.0 Pyridoxamine phosphate (extr) + 1.0 H+ (extr) <=> 1.0 Pyridoxamine phosphate (cyto) + 1.0 H+ (cyto), no gene assigned.
- C00515_D-Ornithine [extracellular] + C00080_H+ [extracellular] <-> C00515_D-Ornithine [cytoplasmic] + C00080_H+ [cytoplasmic]. 1.0 D-Ornithine (extr) + 1.0 H+ (extr) <=> 1.0 D-Ornithine (cyto) + 1.0 H+ (cyto), no gene assigned.
- C00376_Retinal [extracellular] + C00080_H+ [extracellular] <-> C00376_Retinal [cytoplasmic] + C00080_H+ [cytoplasmic]. 1.0 Retinal (extr) + 1.0 H+ (extr) <=> 1.0 Retinal (cyto) + 1.0 H+ (cyto), no gene assigned.
- C00080_H+ [extracellular] + C00077_L-Ornithine [extracellular] <-> C00080_H+ [cytoplasmic] + C00077_L-Ornithine [cytoplasmic]. 1.0 L-Ornithine (extr) + 1.0 H+ (extr) <=> 1.0 H+ (cyto) + 1.0 L-Ornithine (cyto), no gene assigned.
- C00080_H+ [extracellular] + C00740_D-Serine [extracellular] <-> C00080_H+ [cytoplasmic] + C00740_D-Serine [cytoplasmic]. 1.0 D-Serine (extr) + 1.0 H+ (extr) <=> 1.0 H+ (cyto) + 1.0 D-Serine (cyto), no gene assigned.
- C00355_3,4-Dihydroxy-L-phenylalanine [cytoplasmic] + C00080_H+ [cytoplasmic] -> C00355_3,4-Dihydroxy-L-phenylalanine [extracellular] + C00080_H+ [extracellular]. 1.0 3,4-Dihydroxy-L-phenylalanine (cyto) + 1.0 H+ (cyto) => 1.0 3,4-Dihydroxy-L-phenylalanine (extr) + 1.0 H+ (extr), no gene assigned.
- C00116_Glycerol [extracellular] + C00080_H+ [extracellular] -> C00116_Glycerol [cytoplasmic] + C00080_H+ [cytoplasmic]. 1.0 Glycerol (extr) + 1.0 H+ (extr) => 1.0 Glycerol (cyto) + 1.0 H+ (cyto), no gene assigned.
- C00080_H+ [cytoplasmic] + C00750_Spermine [extracellular] -> C00080_H+ [extracellular] + C00750_Spermine [cytoplasmic]. 1.0 H+ (cyto) + 1.0 Spermine (extr) => 1.0 Spermine (cyto) + 1.0 H+ (extr), no gene assigned.
- C00123_L-Leucine [extracellular] + C00080_H+ [extracellular] -> C00123_L-Leucine [cytoplasmic] + C00080_H+ [cytoplasmic]. 1.0 L-Leucine (extr) + 1.0 H+ (extr) => 1.0 L-Leucine (cyto) + 1.0 H+ (cyto), no gene assigned.
- C00080_H+ [cytoplasmic] + C00327_L-Citrulline [cytoplasmic] -> C00080_H+ [extracellular] + C00327_L-Citrulline [extracellular]. 1.0 H+ (cyto) + 1.0 L-Citrulline (cyto) => 1.0 L-Citrulline (extr) + 1.0 H+ (extr), no gene assigned.
- C00019_S-Adenosyl-L-methionine [extracellular] + C00080_H+ [extracellular] -> C00019_S-Adenosyl-L-methionine [cytoplasmic] + C00080_H+ [cytoplasmic]. 1.0 S-Adenosyl-L-methionine (extr) + 1.0 H+ (extr) => 1.0 S-Adenosyl-L-methionine (cyto) + 1.0 H+ (cyto), no gene assigned.
- C00120_Biotin [cytoplasmic] + C00080_H+ [cytoplasmic] -> C00080_H+ [extracellular] + C00120_Biotin [extracellular]. 1.0 Biotin (cyto) + 1.0 H+ (cyto) => 1.0 Biotin (extr) + 1.0 H+ (extr), no gene assigned.
- C02737_Phosphatidylserine [cytoplasmic] + C00002_ATP [cytoplasmic] + C00080_H+ [extracellular] + C00001 [cytoplasmic] -> C00008_ADP [cytoplasmic] + C02737_Phosphatidylserine [extracellular] + C00080_H+ [cytoplasmic] + C00009_Orthophosphate [cytoplasmic]. 1.0 H2O (cyto) + 1.0 Phosphatidylserine (cyto) + 1.0 ATP (cyto) + 1.0 H+ (extr) => 1.0 Phosphatidylserine (extr) + 1.0 H+ (cyto) + 1.0 ADP (cyto) + 1.0 Orthophosphate (cyto), no gene assigned.
- C00080_H+ [extracellular] + C00234_10-Formyltetrahydrofolate [extracellular] <-> C00080_H+ [cytoplasmic] + C00234_10-Formyltetrahydrofolate [cytoplasmic]. 1.0 10-Formyltetrahydrofolate (extr) + 1.0 H+ (extr) <=> 1.0 H+ (cyto) + 1.0 10-Formyltetrahydrofolate (cyto), no gene assigned.
- C00437_N-Acetylornithine [cytoplasmic] + C00080_H+ [cytoplasmic] -> C00437_N-Acetylornithine [extracellular] + C00080_H+ [extracellular]. 1.0 N-Acetylornithine (cyto) + 1.0 H+ (cyto) => 1.0 H+ (extr) + 1.0 N-Acetylornithine (extr), no gene assigned.
- C00300_Creatine [extracellular] + C00080_H+ [extracellular] -> C00300_Creatine [cytoplasmic] + C00080_H+ [cytoplasmic]. 1.0 Creatine (extr) + 1.0 H+ (extr) => 1.0 Creatine (cyto) + 1.0 H+ (cyto), no gene assigned.
- C00080_H+ [cytoplasmic] + C12270_N-Acetylaspartylglutamate [cytoplasmic] -> C00080_H+ [extracellular] + C12270_N-Acetylaspartylglutamate [extracellular]. 1.0 N-Acetylaspartylglutamate (cyto) + 1.0 H+ (cyto) => 1.0 N-Acetylaspartylglutamate (extr) + 1.0 H+ (extr), no gene assigned.
- C02356_(S)-2-Aminobutanoate [extracellular] + C00080_H+ [extracellular] -> C02356_(S)-2-Aminobutanoate [cytoplasmic] + C00080_H+ [cytoplasmic]. 1.0 (S)-2-Aminobutanoate (extr) + 1.0 H+ (extr) => 1.0 (S)-2-Aminobutanoate (cyto) + 1.0 H+ (cyto), no gene assigned.
- C00441_L-Aspartate 4-semialdehyde [extracellular] + C00080_H+ [extracellular] <-> C00441_L-Aspartate 4-semialdehyde [cytoplasmic] + C00080_H+ [cytoplasmic]. 1.0 L-Aspartate 4-semialdehyde (extr) + 1.0 H+ (extr) <=> 1.0 H+ (cyto) + 1.0 L-Aspartate 4-semialdehyde (cyto), no gene assigned.
- C00002_ATP [cytoplasmic] + C00080_H+ [cytoplasmic] + C00195_N-Acylsphingosine [extracellular] + C00001 [cytoplasmic] -> C00008_ADP [cytoplasmic] + C00009_Orthophosphate [cytoplasmic] + C00080_H+ [extracellular] + C00195_N-Acylsphingosine [cytoplasmic]. 1.0 H2O (cyto) + 1.0 ATP (cyto) + 1.0 H+ (cyto) + 1.0 N-Acylsphingosine (extr) => 1.0 N-Acylsphingosine (cyto) + 1.0 ADP (cyto) + 1.0 Orthophosphate (cyto) + 1.0 H+ (extr), no gene assigned.
- C00330_Deoxyguanosine [extracellular] + C00080_H+ [extracellular] -> C00330_Deoxyguanosine [cytoplasmic] + C00080_H+ [cytoplasmic]. 1.0 Deoxyguanosine (extr) + 1.0 H+ (extr) => 1.0 Deoxyguanosine (cyto) + 1.0 H+ (cyto), no gene assigned.
- C00080_H+ [cytoplasmic] + C01118_O-Succinyl-L-homoserine [cytoplasmic] -> C00080_H+ [extracellular] + C01118_O-Succinyl-L-homoserine [extracellular]. 1.0 H+ (cyto) + 1.0 O-Succinyl-L-homoserine (cyto) => 1.0 O-Succinyl-L-homoserine (extr) + 1.0 H+ (extr), no gene assigned.
- C00865_Phospholipid [cytoplasmic] + C00002_ATP [cytoplasmic] + C00080_H+ [extracellular] + C00001 [cytoplasmic] -> C00008_ADP [cytoplasmic] + C00865_Phospholipid [extracellular] + C00080_H+ [cytoplasmic] + C00009_Orthophosphate [cytoplasmic]. 1.0 H2O (cyto) + 1.0 ATP (cyto) + 1.0 Phospholipid (cyto) + 1.0 H+ (extr) => 1.0 H+ (cyto) + 1.0 ADP (cyto) + 1.0 Orthophosphate (cyto) + 1.0 Phospholipid (extr), no gene assigned.
- C00318_L-Carnitine [extracellular] + C00080_H+ [extracellular] <-> C00318_L-Carnitine [cytoplasmic] + C00080_H+ [cytoplasmic]. 1.0 L-Carnitine (extr) + 1.0 H+ (extr) <=> 1.0 L-Carnitine (cyto) + 1.0 H+ (cyto), no gene assigned.
- C00080_H+ [extracellular] + 2 C00013_Diphosphate [cytoplasmic] <-> C00080_H+ [cytoplasmic] + 2 C00013_Diphosphate [extracellular]. 2.0 Diphosphate (cyto) + 1.0 H+ (extr) <=> 2.0 Diphosphate (extr) + 1.0 H+ (cyto), no gene assigned.
- C00013_Diphosphate [cytoplasmic] <-> C00013_Diphosphate [extracellular]. 1.0 Diphosphate (cyto) <=> 1.0 Diphosphate (extr), no gene assigned.
- C00080_H+ [extracellular] + C00018_Pyridoxal phosphate [extracellular] <-> C00080_H+ [cytoplasmic] + C00018_Pyridoxal phosphate [cytoplasmic]. 1.0 Pyridoxal phosphate (extr) + 1.0 H+ (extr) <=> 1.0 H+ (cyto) + 1.0 Pyridoxal phosphate (cyto), no gene assigned.
- 2 C00088_Nitrite [cytoplasmic] + C00080_H+ [extracellular] <-> 2 C00088_Nitrite [extracellular] + C00080_H+ [cytoplasmic]. 2.0 Nitrite (cyto) + 1.0 H+ (extr) <=> 2.0 Nitrite (extr) + 1.0 H+ (cyto), no gene assigned.
- C00026_2-Oxoglutarate [cytoplasmic] + C00080_H+ [extracellular] <-> C00026_2-Oxoglutarate [extracellular] + C00080_H+ [cytoplasmic]. 1.0 2-Oxoglutarate (cyto) + 1.0 H+ (extr) <=> 1.0 H+ (cyto) + 1.0 2-Oxoglutarate (extr), no gene assigned.
- C00036_Oxaloacetate [cytoplasmic] + C00026_2-Oxoglutarate [extracellular] <-> C00036_Oxaloacetate [extracellular] + C00026_2-Oxoglutarate [cytoplasmic]. 1.0 Oxaloacetate (cyto) + 1.0 2-Oxoglutarate (extr) <=> 1.0 Oxaloacetate (extr) + 1.0 2-Oxoglutarate (cyto), no gene assigned.
- C00026_2-Oxoglutarate [extracellular] + C00322_2-Oxoadipate [cytoplasmic] <-> C00026_2-Oxoglutarate [cytoplasmic] + C00322_2-Oxoadipate [extracellular]. 1.0 2-Oxoadipate (cyto) + 1.0 2-Oxoglutarate (extr) <=> 1.0 2-Oxoglutarate (cyto) + 1.0 2-Oxoadipate (extr), no gene assigned.
- C00026_2-Oxoglutarate [cytoplasmic] + C00149_(S)-Malate [extracellular] <-> C00026_2-Oxoglutarate [extracellular] + C00149_(S)-Malate [cytoplasmic]. 1.0 2-Oxoglutarate (cyto) + 1.0 (S)-Malate (extr) <=> 1.0 (S)-Malate (cyto) + 1.0 2-Oxoglutarate (extr), no gene assigned.
- C00158_Citrate [cytoplasmic] + C00026_2-Oxoglutarate [extracellular] -> C00158_Citrate [extracellular] + C00026_2-Oxoglutarate [cytoplasmic]. 1.0 Citrate (cyto) + 1.0 2-Oxoglutarate (extr) => 1.0 2-Oxoglutarate (cyto) + 1.0 Citrate (extr), no gene assigned.
- C00158_Citrate [cytoplasmic] + C00026_2-Oxoglutarate [extracellular] <-> C00158_Citrate [extracellular] + C00026_2-Oxoglutarate [cytoplasmic]. 1.0 Citrate (cyto) + 1.0 2-Oxoglutarate (extr) <=> 1.0 2-Oxoglutarate (cyto) + 1.0 Citrate (extr), no gene assigned.
- C00158_Citrate [cytoplasmic] + C00149_(S)-Malate [extracellular] <-> C00158_Citrate [extracellular] + C00149_(S)-Malate [cytoplasmic]. 1.0 Citrate (cyto) + 1.0 (S)-Malate (extr) <=> 1.0 (S)-Malate (cyto) + 1.0 Citrate (extr), no gene assigned.
- C00036_Oxaloacetate [cytoplasmic] + C00149_(S)-Malate [extracellular] <-> C00036_Oxaloacetate [extracellular] + C00149_(S)-Malate [cytoplasmic]. 1.0 Oxaloacetate (cyto) + 1.0 (S)-Malate (extr) <=> 1.0 Oxaloacetate (extr) + 1.0 (S)-Malate (cyto), no gene assigned.
- C00036_Oxaloacetate [extracellular] + C00059_Sulfate [cytoplasmic] -> C00036_Oxaloacetate [cytoplasmic] + C00059_Sulfate [extracellular]. 1.0 Oxaloacetate (extr) + 1.0 Sulfate (cyto) => 1.0 Sulfate (extr) + 1.0 Oxaloacetate (cyto), no gene assigned.
- C00036_Oxaloacetate [cytoplasmic] -> C00036_Oxaloacetate [peroxisome]. Oxaloacetate (cyto) => Oxaloacetate (pero), no gene assigned.
- C00158_Citrate [extracellular] + C00036_Oxaloacetate [cytoplasmic] <-> C00158_Citrate [cytoplasmic] + C00036_Oxaloacetate [extracellular]. 1.0 Oxaloacetate (cyto) + 1.0 Citrate (extr) <=> 1.0 Oxaloacetate (extr) + 1.0 Citrate (cyto), no gene assigned.
- C00036_Oxaloacetate [extracellular] + C00322_2-Oxoadipate [cytoplasmic] <-> C00036_Oxaloacetate [cytoplasmic] + C00322_2-Oxoadipate [extracellular]. 1.0 Oxaloacetate (extr) + 1.0 2-Oxoadipate (cyto) <=> 1.0 Oxaloacetate (cyto) + 1.0 2-Oxoadipate (extr), no gene assigned.
- C00036_Oxaloacetate [cytoplasmic] + C00149_(S)-Malate [extracellular] -> C00036_Oxaloacetate [extracellular] + C00149_(S)-Malate [cytoplasmic]. 1.0 Oxaloacetate (cyto) + 1.0 (S)-Malate (extr) => 1.0 Oxaloacetate (extr) + 1.0 (S)-Malate (cyto), no gene assigned.
- C00036_Oxaloacetate [extracellular] -> C00036_Oxaloacetate [cytoplasmic]. 1.0 Oxaloacetate (extr) => 1.0 Oxaloacetate (cyto), no gene assigned.
- C00036_Oxaloacetate [mitochondria] <-> C00036_Oxaloacetate [cytoplasmic]. Oxaloacetate (Mito) <=> Oxaloacetate (Cyto), no gene assigned.
- C00322_2-Oxoadipate [cytoplasmic] + C00149_(S)-Malate [extracellular] <-> C00322_2-Oxoadipate [extracellular] + C00149_(S)-Malate [cytoplasmic]. 1.0 (S)-Malate (extr) + 1.0 2-Oxoadipate (cyto) <=> 1.0 (S)-Malate (cyto) + 1.0 2-Oxoadipate (extr), no gene assigned.
- C00158_Citrate [extracellular] + C00322_2-Oxoadipate [cytoplasmic] <-> C00158_Citrate [cytoplasmic] + C00322_2-Oxoadipate [extracellular]. 1.0 Citrate (extr) + 1.0 2-Oxoadipate (cyto) <=> 1.0 Citrate (cyto) + 1.0 2-Oxoadipate (extr), no gene assigned.
- C00158_Citrate [extracellular] -> C00158_Citrate [cytoplasmic]. 1.0 Citrate (extr) => 1.0 Citrate (cyto), no gene assigned.
- C00080_H+ [extracellular] + C05938_L-4-Hydroxyglutamate semialdehyde [extracellular] <-> C00080_H+ [cytoplasmic] + C05938_L-4-Hydroxyglutamate semialdehyde [cytoplasmic]. 1.0 L-4-Hydroxyglutamate semialdehyde (extr) + 1.0 H+ (extr) <=> 1.0 L-4-Hydroxyglutamate semialdehyde (cyto) + 1.0 H+ (cyto), no gene assigned.
- C00253_Nicotinate [extracellular] + C00080_H+ [extracellular] <-> C00253_Nicotinate [cytoplasmic] + C00080_H+ [cytoplasmic]. 1.0 Nicotinate (extr) + 1.0 H+ (extr) <=> 1.0 Nicotinate (cyto) + 1.0 H+ (cyto), no gene assigned.
- C00080_H+ [extracellular] + C00152_L-Asparagine [extracellular] <-> C00152_L-Asparagine [cytoplasmic] + C00080_H+ [cytoplasmic]. 1.0 L-Asparagine (extr) + 1.0 H+ (extr) <=> 1.0 L-Asparagine (cyto) + 1.0 H+ (cyto), no gene assigned.
- C01419_Cys-Gly [extracellular] + C00080_H+ [extracellular] <-> C01419_Cys-Gly [cytoplasmic] + C00080_H+ [cytoplasmic]. 1.0 Cys-Gly (extr) + 1.0 H+ (extr) <=> 1.0 Cys-Gly (cyto) + 1.0 H+ (cyto), no gene assigned.
- C01419_Cys-Gly [cytoplasmic] -> C01419_Cys-Gly [extracellular]. 1.0 Cys-Gly (cyto) => 1.0 Cys-Gly (extr), no gene assigned.
- C01419_Cys-Gly [extracellular] -> C01419_Cys-Gly [cytoplasmic]. 1.0 Cys-Gly (extr) => 1.0 Cys-Gly (cyto), no gene assigned.
- C00002_ATP [cytoplasmic] + C01419_Cys-Gly [cytoplasmic] + C00001 [cytoplasmic] -> C00008_ADP [cytoplasmic] + C01419_Cys-Gly [extracellular] + C00009_Orthophosphate [cytoplasmic]. 1.0 H2O (cyto) + 1.0 Cys-Gly (cyto) + 1.0 ATP (cyto) => 1.0 Cys-Gly (extr) + 1.0 ADP (cyto) + 1.0 Orthophosphate (cyto), no gene assigned.
- C00088_Nitrite [cytoplasmic] <-> C00088_Nitrite [extracellular]. 1.0 Nitrite (cyto) <=> 1.0 Nitrite (extr), no gene assigned.
- C00318_L-Carnitine [mitochondria] <-> C00318_L-Carnitine [cytoplasmic]. L-Carnitine (Mito) <=> L-Carntiine (Cyto), no gene assigned.
- C00318_L-Carnitine [cytoplasmic] + C00080_H+ [extracellular] -> C00318_L-Carnitine [extracellular] + C00080_H+ [cytoplasmic]. 1.0 L-Carnitine (cyto) + 1.0 H+ (extr) => 1.0 H+ (cyto) + 1.0 L-Carnitine (extr), no gene assigned.
- C00318_L-Carnitine [extracellular] -> C00318_L-Carnitine [cytoplasmic]. 1.0 L-Carnitine (extr) => 1.0 L-Carnitine (cyto), no gene assigned.
- C00318_L-Carnitine [cytoplasmic] + C02571_O-Acetylcarnitine [extracellular] -> C02571_O-Acetylcarnitine [cytoplasmic] + C00318_L-Carnitine [extracellular]. 1.0 L-Carnitine (cyto) + 1.0 O-Acetylcarnitine (extr) => 1.0 O-Acetylcarnitine (cyto) + 1.0 L-Carnitine (extr), no gene assigned.
- C00318_L-Carnitine [extracellular] + C00080_H+ [extracellular] -> C00318_L-Carnitine [cytoplasmic] + C00080_H+ [cytoplasmic]. 1.0 L-Carnitine (extr) + 1.0 H+ (extr) => 1.0 L-Carnitine (cyto) + 1.0 H+ (cyto), no gene assigned.
- C02571_O-Acetylcarnitine [mitochondria] <-> C02571_O-Acetylcarnitine [cytoplasmic]. O-Acetylcarnitine (mito) <=> O-Acetylcarnitine (cyto), no gene assigned.
- C00865_Phospholipid [extracellular] + C00002_ATP [cytoplasmic] + C00001 [cytoplasmic] -> C00008_ADP [cytoplasmic] + C00865_Phospholipid [cytoplasmic] + C00009_Orthophosphate [cytoplasmic]. 1.0 H2O (cyto) + 1.0 ATP (cyto) + 1.0 Phospholipid (extr) => 1.0 ADP (cyto) + 1.0 Orthophosphate (cyto) + 1.0 Phospholipid (cyto), no gene assigned.
- C05980_Cardiolipin [extracellular] + C00865_Phospholipid [cytoplasmic] + C00002_ATP [cytoplasmic] + C00001 [cytoplasmic] -> C00008_ADP [cytoplasmic] + C05980_Cardiolipin [cytoplasmic] + C00865_Phospholipid [extracellular] + C00009_Orthophosphate [cytoplasmic]. 1.0 H2O (cyto) + 1.0 ATP (cyto) + 1.0 Cardiolipin (extr) + 1.0 Phospholipid (cyto) => 1.0 Cardiolipin (cyto) + 1.0 ADP (cyto) + 1.0 Orthophosphate (cyto) + 1.0 Phospholipid (extr), no gene assigned.
- C00865_Phospholipid [extracellular] + C00002_ATP [cytoplasmic] + C04036_1-Palmitoylglycerol 3-phosphate [cytoplasmic] + C00001 [cytoplasmic] -> C00008_ADP [cytoplasmic] + C00865_Phospholipid [cytoplasmic] + C04036_1-Palmitoylglycerol 3-phosphate [extracellular] + C00009_Orthophosphate [cytoplasmic]. 1.0 H2O (cyto) + 1.0 ATP (cyto) + 1.0 Phospholipid (extr) + 1.0 1-Palmitoylglycerol 3-phosphate (cyto) => 1.0 ADP (cyto) + 1.0 Orthophosphate (cyto) + 1.0 1-Palmitoylglycerol 3-phosphate (extr) + 1.0 Phospholipid (cyto), no gene assigned.
- C05980_Cardiolipin [extracellular] + C00865_Phospholipid [cytoplasmic] + C00002_ATP [cytoplasmic] + C00001 [cytoplasmic] -> C00008_ADP [cytoplasmic] + C05980_Cardiolipin [cytoplasmic] + C00865_Phospholipid [extracellular] + C00009_Orthophosphate [cytoplasmic]. 1.0 H2O (cyto) + 1.0 ATP (cyto) + 1.0 Cardiolipin (extr) + 1.0 Phospholipid (cyto) => 1.0 Cardiolipin (cyto) + 1.0 ADP (cyto) + 1.0 Orthophosphate (cyto) + 1.0 Phospholipid (extr), no gene assigned.
- C00865_Phospholipid [extracellular] + C00002_ATP [cytoplasmic] + C00157_Phosphatidylcholine [cytoplasmic] + C00001 [cytoplasmic] -> C00008_ADP [cytoplasmic] + C00865_Phospholipid [cytoplasmic] + C00009_Orthophosphate [cytoplasmic] + C00157_Phosphatidylcholine [extracellular]. 1.0 Phosphatidylcholine (cyto) + 1.0 H2O (cyto) + 1.0 ATP (cyto) + 1.0 Phospholipid (extr) => 1.0 Phosphatidylcholine (extr) + 1.0 ADP (cyto) + 1.0 Orthophosphate (cyto) + 1.0 Phospholipid (cyto), no gene assigned.
- C00002_ATP [cytoplasmic] + C05973_2-Acyl-sn-glycero-3-phosphoethanolamine [cytoplasmic] + C00157_Phosphatidylcholine [extracellular] + C00001 [cytoplasmic] -> C00008_ADP [cytoplasmic] + C00009_Orthophosphate [cytoplasmic] + C05973_2-Acyl-sn-glycero-3-phosphoethanolamine [extracellular] + C00157_Phosphatidylcholine [cytoplasmic]. 1.0 H2O (cyto) + 1.0 Phosphatidylcholine (extr) + 1.0 2-Acyl-sn-glycero-3-phosphoethanolamine (cyto) + 1.0 ATP (cyto) => 1.0 Phosphatidylcholine (cyto) + 1.0 2-Acyl-sn-glycero-3-phosphoethanolamine (extr) + 1.0 ADP (cyto) + 1.0 Orthophosphate (cyto), no gene assigned.
- C05980_Cardiolipin [extracellular] + C00002_ATP [cytoplasmic] + C00157_Phosphatidylcholine [cytoplasmic] + C00001 [cytoplasmic] -> C00008_ADP [cytoplasmic] + C05980_Cardiolipin [cytoplasmic] + C00009_Orthophosphate [cytoplasmic] + C00157_Phosphatidylcholine [extracellular]. 1.0 Phosphatidylcholine (cyto) + 1.0 H2O (cyto) + 1.0 ATP (cyto) + 1.0 Cardiolipin (extr) => 1.0 Phosphatidylcholine (extr) + 1.0 Cardiolipin (cyto) + 1.0 ADP (cyto) + 1.0 Orthophosphate (cyto), no gene assigned.
- C00157_Phosphatidylcholine [extracellular] <-> C00157_Phosphatidylcholine [cytoplasmic]. 1.0 Phosphatidylcholine (extr) <=> 1.0 Phosphatidylcholine (cyto), no gene assigned.
- C00002_ATP [cytoplasmic] + C00416_Phosphatidate [extracellular] + C00157_Phosphatidylcholine [cytoplasmic] + C00001 [cytoplasmic] -> C00008_ADP [cytoplasmic] + C00416_Phosphatidate [cytoplasmic] + C00009_Orthophosphate [cytoplasmic] + C00157_Phosphatidylcholine [extracellular]. 1.0 Phosphatidylcholine (cyto) + 1.0 H2O (cyto) + 1.0 ATP (cyto) + 1.0 Phosphatidate (extr) => 1.0 Phosphatidylcholine (extr) + 1.0 ADP (cyto) + 1.0 Phosphatidate (cyto) + 1.0 Orthophosphate (cyto), no gene assigned.
- C02737_Phosphatidylserine [cytoplasmic] + C00002_ATP [cytoplasmic] + C00157_Phosphatidylcholine [extracellular] + C00001 [cytoplasmic] -> C00008_ADP [cytoplasmic] + C02737_Phosphatidylserine [extracellular] + C00009_Orthophosphate [cytoplasmic] + C00157_Phosphatidylcholine [cytoplasmic]. 1.0 H2O (cyto) + 1.0 Phosphatidylcholine (extr) + 1.0 Phosphatidylserine (cyto) + 1.0 ATP (cyto) => 1.0 Phosphatidylcholine (cyto) + 1.0 Phosphatidylserine (extr) + 1.0 ADP (cyto) + 1.0 Orthophosphate (cyto), no gene assigned.
- C00350_Phosphatidylethanolamine [extracellular] + C00002_ATP [cytoplasmic] + C00157_Phosphatidylcholine [cytoplasmic] + C00001 [cytoplasmic] -> C00008_ADP [cytoplasmic] + C00350_Phosphatidylethanolamine [cytoplasmic] + C00009_Orthophosphate [cytoplasmic] + C00157_Phosphatidylcholine [extracellular]. 1.0 Phosphatidylcholine (cyto) + 1.0 H2O (cyto) + 1.0 ATP (cyto) + 1.0 Phosphatidylethanolamine (extr) => 1.0 Phosphatidylcholine (extr) + 1.0 ADP (cyto) + 1.0 Orthophosphate (cyto) + 1.0 Phosphatidylethanolamine (cyto), no gene assigned.
- C00002_ATP [cytoplasmic] + C00157_Phosphatidylcholine [extracellular] + C00681_1-Acyl-sn-glycerol 3-phosphate [cytoplasmic] + C00001 [cytoplasmic] -> C00008_ADP [cytoplasmic] + C00009_Orthophosphate [cytoplasmic] + C00681_1-Acyl-sn-glycerol 3-phosphate [extracellular] + C00157_Phosphatidylcholine [cytoplasmic]. 1.0 H2O (cyto) + 1.0 Phosphatidylcholine (extr) + 1.0 ATP (cyto) + 1.0 1-Acyl-sn-glycerol 3-phosphate (cyto) => 1.0 Phosphatidylcholine (cyto) + 1.0 1-Acyl-sn-glycerol 3-phosphate (extr) + 1.0 ADP (cyto) + 1.0 Orthophosphate (cyto), no gene assigned.
- C00002_ATP [cytoplasmic] + C00157_Phosphatidylcholine [cytoplasmic] + C03968_1-Alkyl-sn-glycero-3-phosphate [extracellular] + C00001 [cytoplasmic] -> C00008_ADP [cytoplasmic] + C00009_Orthophosphate [cytoplasmic] + C00157_Phosphatidylcholine [extracellular] + C03968_1-Alkyl-sn-glycero-3-phosphate [cytoplasmic]. 1.0 Phosphatidylcholine (cyto) + 1.0 H2O (cyto) + 1.0 1-Alkyl-sn-glycero-3-phosphate (extr) + 1.0 ATP (cyto) => 1.0 Phosphatidylcholine (extr) + 1.0 1-Alkyl-sn-glycero-3-phosphate (cyto) + 1.0 ADP (cyto) + 1.0 Orthophosphate (cyto), no gene assigned.
- C06254_Lysophospholipid [cytoplasmic] + C00002_ATP [cytoplasmic] + C00157_Phosphatidylcholine [extracellular] + C00001 [cytoplasmic] -> C06254_Lysophospholipid [extracellular] + C00008_ADP [cytoplasmic] + C00009_Orthophosphate [cytoplasmic] + C00157_Phosphatidylcholine [cytoplasmic]. 1.0 Lysophospholipid (cyto) + 1.0 H2O (cyto) + 1.0 Phosphatidylcholine (extr) + 1.0 ATP (cyto) => 1.0 Phosphatidylcholine (cyto) + 1.0 Lysophospholipid (extr) + 1.0 ADP (cyto) + 1.0 Orthophosphate (cyto), no gene assigned.
- C05980_Cardiolipin [extracellular] + C00002_ATP [cytoplasmic] + C00157_Phosphatidylcholine [cytoplasmic] + C00001 [cytoplasmic] -> C00008_ADP [cytoplasmic] + C05980_Cardiolipin [cytoplasmic] + C00009_Orthophosphate [cytoplasmic] + C00157_Phosphatidylcholine [extracellular]. 1.0 H2O (cyto) + 1.0 Phosphatidylcholine (cyto) + 1.0 ATP (cyto) + 1.0 Cardiolipin (extr) => 1.0 Phosphatidylcholine (extr) + 1.0 Cardiolipin (cyto) + 1.0 ADP (cyto) + 1.0 Orthophosphate (cyto), no gene assigned.
- C04438_1-Acyl-sn-glycero-3-phosphoethanolamine [cytoplasmic] + C00002_ATP [cytoplasmic] + C00157_Phosphatidylcholine [extracellular] + C00001 [cytoplasmic] -> C00008_ADP [cytoplasmic] + C04438_1-Acyl-sn-glycero-3-phosphoethanolamine [extracellular] + C00009_Orthophosphate [cytoplasmic] + C00157_Phosphatidylcholine [cytoplasmic]. 1.0 H2O (cyto) + 1.0 Phosphatidylcholine (extr) + 1.0 ATP (cyto) + 1.0 1-Acyl-sn-glycero-3-phosphoethanolamine (cyto) => 1.0 Phosphatidylcholine (cyto) + 1.0 1-Acyl-sn-glycero-3-phosphoethanolamine (extr) + 1.0 ADP (cyto) + 1.0 Orthophosphate (cyto), no gene assigned.
- C05980_Cardiolipin [extracellular] + C00002_ATP [cytoplasmic] + C00157_Phosphatidylcholine [cytoplasmic] + C00001 [cytoplasmic] -> C00008_ADP [cytoplasmic] + C05980_Cardiolipin [cytoplasmic] + C00009_Orthophosphate [cytoplasmic] + C00157_Phosphatidylcholine [extracellular]. 1.0 Phosphatidylcholine (cyto) + 1.0 H2O (cyto) + 1.0 ATP (cyto) + 1.0 Cardiolipin (extr) => 1.0 Phosphatidylcholine (extr) + 1.0 Cardiolipin (cyto) + 1.0 ADP (cyto) + 1.0 Orthophosphate (cyto), no gene assigned.
- C00002_ATP [cytoplasmic] + C04036_1-Palmitoylglycerol 3-phosphate [cytoplasmic] + C00157_Phosphatidylcholine [extracellular] + C00001 [cytoplasmic] -> C00008_ADP [cytoplasmic] + C04036_1-Palmitoylglycerol 3-phosphate [extracellular] + C00009_Orthophosphate [cytoplasmic] + C00157_Phosphatidylcholine [cytoplasmic]. 1.0 H2O (cyto) + 1.0 Phosphatidylcholine (extr) + 1.0 ATP (cyto) + 1.0 1-Palmitoylglycerol 3-phosphate (cyto) => 1.0 Phosphatidylcholine (cyto) + 1.0 ADP (cyto) + 1.0 Orthophosphate (cyto) + 1.0 1-Palmitoylglycerol 3-phosphate (extr), no gene assigned.
- C06254_Lysophospholipid [extracellular] + C00002_ATP [cytoplasmic] + C00157_Phosphatidylcholine [cytoplasmic] + C00001 [cytoplasmic] -> C00008_ADP [cytoplasmic] + C06254_Lysophospholipid [cytoplasmic] + C00009_Orthophosphate [cytoplasmic] + C00157_Phosphatidylcholine [extracellular]. 1.0 H2O (cyto) + 1.0 Phosphatidylcholine (cyto) + 1.0 Lysophospholipid (extr) + 1.0 ATP (cyto) => 1.0 Lysophospholipid (cyto) + 1.0 Phosphatidylcholine (extr) + 1.0 ADP (cyto) + 1.0 Orthophosphate (cyto), no gene assigned.
- C04230_1-Acyl-sn-glycero-3-phosphocholine [cytoplasmic] + C00002_ATP [cytoplasmic] + C00157_Phosphatidylcholine [extracellular] + C00001 [cytoplasmic] -> C04230_1-Acyl-sn-glycero-3-phosphocholine [extracellular] + C00008_ADP [cytoplasmic] + C00009_Orthophosphate [cytoplasmic] + C00157_Phosphatidylcholine [cytoplasmic]. 1.0 H2O (cyto) + 1.0 Phosphatidylcholine (extr) + 1.0 ATP (cyto) + 1.0 1-Acyl-sn-glycero-3-phosphocholine (cyto) => 1.0 Phosphatidylcholine (cyto) + 1.0 1-Acyl-sn-glycero-3-phosphocholine (extr) + 1.0 ADP (cyto) + 1.0 Orthophosphate (cyto), no gene assigned.